Riboflavin metabolism in Listeria monocytogenes serotype 1/2b str. 10-0810
Subsystem of 1196163.3 (emmamglass/PATHGENN), a genome-scale metabolic model of Listeria monocytogenes serotype 1/2b str. 10-0810. It holds 6 reactions and 19 genes.
The model file names no subsystems; reactions are grouped by the subsystem or pathway that their identifiers have in BiGG, VMH, KEGG or MetaCyc, so a group may be only a fragment of its pathway.
Identifiers like bpum:BW16_17355 are KEGG genes, often of other species, which seem to stand in for this genome's matching genes.

reaction | equation | compartment | EC | gene rule | PMID
5-amino-6-(5-phosphoribitylamino)uracil phosphatase | 5-Amino-6--5-phosphoribitylaminouracil + H2O => 4--1-D-Ribitylamino-5-aminouracil + Phosphate | cytosol | 3.1.3.-, 3.1.3.104 | bpum:BW16_17355 or bami:KSO_014280 or grc:GI584_04665 or lwi:UE46_13410 or bgy:BGLY_4233 or nge:Natgr_0733 or scoh:BZ166_00935 or bha:BH0497 or vhl:BME96_13595 or bht:DIC78_04025 or scla:SCLARK_00849 or lmf:LMOf2365_2296 or skl:C7J89_03350 or erm:EYR00_04730 | -
3,4-Dihydroxy-2-butanone 4-phosphate synthase | D-Ribulose5-phosphate => 3-4-dihydroxy-2-butanone4-phosphate + Formate + H+ | cytosol | 4.1.99.12 | pdj:D0907_20410 | -
GTP 7,8-8,9-dihydrolase (diphosphate-forming) | 3 H2O + GTP => 2,5-Diamino-6-(5'-phosphoribosylamino)-4-pyrimidineone + PPi + Formate + 3 H+ | cytosol | 3.5.4.25 | pdj:D0907_20410 or arn:CGK93_10245 | -
ATP:riboflavin 5'-phosphotransferase | Riboflavin + ATP <=> FMN + ADP | cytosol | 2.7.1.26 | hmn:HM131_20330 or sbr:SY1_23010 or lmf:LMOf2365_1346 | -
ATP:FMN adenylyltransferase | ATP + FMN => FAD + PPi | cytosol | 2.7.7.2 | hmn:HM131_20330 or sbr:SY1_23010 or lmf:LMOf2365_1346 | -
Fmn Hydrolase | H2O + FMN => Phosphate + H+ + Riboflavin | cytosol | 3.1.3.-, 3.1.3.102, 3.1.3.2 | nge:Natgr_0733 or skl:C7J89_03350 or erm:EYR00_04730 | -

Genes: hmn:HM131_20330, sbr:SY1_23010, lmf:LMOf2365_1346, bpum:BW16_17355, bami:KSO_014280, grc:GI584_04665, lwi:UE46_13410, bgy:BGLY_4233, nge:Natgr_0733, scoh:BZ166_00935, bha:BH0497, vhl:BME96_13595, bht:DIC78_04025, scla:SCLARK_00849, lmf:LMOf2365_2296, skl:C7J89_03350, erm:EYR00_04730, pdj:D0907_20410, arn:CGK93_10245